Marvinbryantia_formatexigens_I_52_DSM_14469 (TobyL98/RP2_gutFBA): Plant polysaccharide degradation
Organism: Marvinbryantia formatexigens
10 reactions and 13 genes.

- Arabinotriose + 2 H2O → 3 L-arabinose in the extracellular space. arabinotriose arabinosidase, encoded by (478749.5.peg.11 and 478749.5.peg.12) or 478749.5.peg.260 or 478749.5.peg.3268 or 478749.5.peg.637.
- 2 H2O + Kestose (2 fru, 1 glc inulin-type fructo-oligosaccharide) → 2 D-Fructose + D-glucose in the extracellular space. Beta-2-1 fructan degradation, extracellular, no gene assigned.
- 4 H2O + Kestopentaose (4 fru, 1 glc inulin-type fructo-oligosaccharide) → 4 D-Fructose + D-glucose in the extracellular space. Beta-2-1 fructan degradation, extracellular, no gene assigned.
- 3 H2O + Kestotetraose (3 fru, 1 glc inulin-type fructo-oligosaccharide) → 3 D-Fructose + D-glucose in the extracellular space. Beta-2-1 fructan degradation, extracellular, no gene assigned.
- H2O + mannotriose (beta-1,4) ⇌ D-Galactose + Melibiose in the cytosol. Alpha-galactosidase (EC 3.2.1.22), encoded by 478749.5.peg.1952 or 478749.5.peg.4155 or 478749.5.peg.581 or 478749.5.peg.674 or (478749.5.peg.681 and 478749.5.peg.684).
- H2O + Stachyose ⇌ D-Galactose + Raffinose in the cytosol. a-galactosidase (stachyose), encoded by 478749.5.peg.1952 or 478749.5.peg.4155 or 478749.5.peg.581 or 478749.5.peg.674 or (478749.5.peg.681 and 478749.5.peg.684).
- H2O + Raffinose → D-Galactose + Sucrose in the cytosol. Raffinose galactohydrolase (EC 3.2.1, 3.2.1.22), encoded by 478749.5.peg.1952 or 478749.5.peg.4155 or 478749.5.peg.581 or 478749.5.peg.674 or (478749.5.peg.681 and 478749.5.peg.684).
- H2O + Sucrose → D-glucose + D-Fructose in the cytosol. sucrose hydrolyzing enzyme (EC 2.4.1.10, 2.4.1.4, 2.4.1.9), encoded by 478749.5.peg.469.
- H2O + Raffinose → D-Fructose + Melibiose in the cytosol. raffinose hydrolyzing enzyme (EC 3.2.1.26), encoded by 478749.5.peg.583.
- H2O + Melibiose → D-glucose + D-Galactose in the cytosol. a-galactosidase (melibiose) (EC 3.2.1.22), encoded by 478749.5.peg.1952 or 478749.5.peg.4155 or 478749.5.peg.581 or 478749.5.peg.674 or (478749.5.peg.681 and 478749.5.peg.684).